One subsystem of Path2Models BMID000000141039, a genome-scale metabolic model of Agrobacterium sp. (strain H13-3): 27 reactions and 83 genes.
The model assigns no subsystems; reactions are grouped by the KEGG pathway of their KEGG reaction, so a group may be only a fragment of its pathway. Arrows are two-way because the pipeline did not curate directions.

1. 5-phosphoribosylamine:diphosphate phospho-alpha-D-ribosyltransferase (glutamate-amidating), EC 2.4.2.14
   H2O + L-glutamine zwitterion + 5-phosphoribosyl diphosphate <=> diphosphate(3-) + 5-phosphonato-D-ribosylaminium(1-) + L-glutamate  (intracellular)
   Genes: AGROH133_05156 or MetaCyc_GH59_3993_MONOMER or MetaCyc_GH59_1019_MONOMER

2. hydrogen-carbonate:L-glutamine amido-ligase (ADP-forming, carbamate-phosphorylating), EC 6.3.5.5
   H2O + 2 ATP + L-glutamine zwitterion + bicarbonate <=> 2 H(+) + carbamoyl phosphate(2-) + 2 ADP + L-glutamate + phosphate  (intracellular)
   Genes: AGROH133_07598 or AGROH133_07633 or MetaCyc_GH59_2117_MONOMER or MetaCyc_GH59_2124_MONOMER

3. carbamoyl-phosphate:L-aspartate carbamoyltransferase, EC 2.1.3.2
   H(+) + N-carbamoyl-L-aspartate(2-) + phosphate <=> carbamoyl phosphate(2-) + L-aspartate(1-)  (intracellular)
   Genes: AGROH133_05748 or MetaCyc_GH59_1240_MONOMER

4. IMP:L-aspartate ligase (GDP-forming), EC 6.3.4.4
   H(+) + IMP(2-) + L-aspartate(1-) + GTP <=> 2 H(+) + GDP(2-) + N(6)-(1,2-dicarboxylatoethyl)-AMP(4-) + phosphate  (intracellular)
   Genes: AGROH133_08315 or MetaCyc_GH59_2385_MONOMER

5. N6-(1,2-dicarboxyethyl)AMP AMP-lyase (fumarate-forming), EC 4.3.2.2
   AMP + fumarate(2-) <=> N(6)-(1,2-dicarboxylatoethyl)-AMP(4-)  (intracellular)
   Genes: AGROH133_06937 or MetaCyc_GH59_1822_MONOMER

6. L-aspartate:L-glutamine amido-ligase (AMP-forming), EC 6.3.5.4
   H2O + ATP + L-glutamine zwitterion + L-aspartate(1-) <=> H(+) + diphosphate(3-) + AMP + L-asparagine zwitterion + L-glutamate  (intracellular)
   Genes: AGROH133_13320 or AGROH133_12209 or AGROH133_03081 or AGROH133_12169 or AGROH133_12173 or MetaCyc_GH59_4440_MONOMER

7. L-Asparagine amidohydrolase, EC 3.5.1.1, 3.5.1.38, 3.5.5.4
   NH4(+) + L-aspartate(1-) <=> L-asparagine zwitterion + H2O  (intracellular)
   Genes: AGROH133_12209 or AGROH133_13320 or MetaCyc_GH59_776_MONOMER or MetaCyc_GH59_3600_MONOMER or MetaCyc_GH59_3957_MONOMER

8. L-aspartate:ammonia ligase (AMP-forming), EC 6.3.1.1, 6.3.5.4
   H(+) + diphosphate(3-) + AMP + L-asparagine zwitterion <=> NH4(+) + ATP + L-aspartate(1-)  (intracellular)
   Genes: AGROH133_12209 or AGROH133_13320 or MetaCyc_GH59_4440_MONOMER

9. aspartate racemase, EC 5.1.1.13
   D-aspartate(1-) <=> L-aspartate(1-)  (intracellular)
   Genes: AGROH133_12872 or AGROH133_14377 or MetaCyc_GH59_4240_MONOMER or MetaCyc_GH59_4914_MONOMER

10. L-Aspartic acid:oxygen oxidoreductase (deaminating), EC 1.4.3.15, 1.4.3.16, 1.4.3.2
   H2O + dioxygen + L-aspartate(1-) <=> NH4(+) + hydrogen peroxide + oxaloacetate  (intracellular)
   Genes: AGROH133_12922

11. L-Aspartate ammonia-lyase, EC 3.5.1.38, 4.3.1.1
   NH4(+) + fumarate(2-) <=> L-aspartate(1-)  (intracellular)
   Genes: AGROH133_10101 or AGROH133_12223 or MetaCyc_GH59_3136_MONOMER or MetaCyc_GH59_3959_MONOMER

12. L-Aspartate:2-oxoglutarate aminotransferase, EC 2.6.1.1
   oxaloacetate + L-glutamate <=> 2-oxoglutarate + L-aspartate(1-)  (intracellular)
   Genes: AGROH133_07677 or AGROH133_12512 or MetaCyc_GH59_3426_MONOMER or MetaCyc_GH59_4097_MONOMER or MetaCyc_GH59_478_MONOMER or MetaCyc_GH59_1263_MONOMER or MetaCyc_GH59_2141_MONOMER

13. L-Glutamate:NADP+ oxidoreductase (transaminating), EC 1.4.1.13
   H(+) + 2-oxoglutarate + L-glutamine zwitterion + NADPH <=> NADP(+) + 2 L-glutamate  (intracellular)
   Genes: AGROH133_03081 or AGROH133_12169 or AGROH133_12173 or AGROH133_07677 or AGROH133_09196 or AGROH133_12512 or AGROH133_14826 or AGROH133_13320 or MetaCyc_GH59_3945_MONOMER or MetaCyc_GH59_3947_MONOMER or MetaCyc_GH59_3991_MONOMER or MetaCyc_GH59_141_MONOMER

14. L-glutamate:NAD+ oxidoreductase (transaminating), EC 1.4.1.14
   H(+) + NADH(2-) + 2-oxoglutarate + L-glutamine zwitterion <=> NAD(+) + 2 L-glutamate  (intracellular)
   Genes: AGROH133_03081 or AGROH133_12169 or AGROH133_12173 or AGROH133_07677 or AGROH133_09196 or AGROH133_12512 or AGROH133_14826 or AGROH133_13320

15. L-glutamate:NAD+ oxidoreductase (deaminating), EC 1.4.1.2, 1.4.1.3, 1.4.1.4
   H2O + NAD(+) + L-glutamate <=> H(+) + NADH(2-) + NH4(+) + 2-oxoglutarate  (intracellular)
   Genes: AGROH133_09196 or AGROH133_14826 or AGROH133_03081 or AGROH133_07677 or AGROH133_12169 or AGROH133_12173 or AGROH133_12512 or MetaCyc_GH59_2730_MONOMER

16. L-Glutamate:NADP+ oxidoreductase (deaminating), EC 1.4.1.13, 1.4.1.2, 1.4.1.3, 1.4.1.4
   H2O + NADP(+) + L-glutamate <=> H(+) + NH4(+) + 2-oxoglutarate + NADPH  (intracellular)
   Genes: AGROH133_14826 or AGROH133_03081 or AGROH133_07677 or AGROH133_09196 or AGROH133_12169 or AGROH133_12173 or AGROH133_12512 or MetaCyc_GH59_3945_MONOMER or MetaCyc_GH59_3947_MONOMER or MetaCyc_GH59_3991_MONOMER or MetaCyc_GH59_5185_MONOMER or MetaCyc_GH59_141_MONOMER

17. 4-aminobutanoate:2-oxoglutarate aminotransferase, EC 2.6.1.19
   4-oxobutanoate + L-glutamate <=> 4-aminobutanoate + 2-oxoglutarate  (intracellular)
   Genes: AGROH133_11145 or MetaCyc_GH59_5253_MONOMER

18. 4-aminobutyrate transaminase (pyruvate dependent), EC 2.6.1.-, 2.6.1.96
   4-oxobutanoate + L-alanine zwitterion <=> 4-aminobutanoate + pyruvate  (intracellular)
   Genes: AGROH133_11145

19. L-Glutamate:ammonia ligase (ADP-forming), EC 6.3.1.2
   H(+) + L-glutamine zwitterion + ADP + phosphate <=> NH4(+) + ATP + L-glutamate  (intracellular)
   Genes: AGROH133_03186 or AGROH133_04046 or AGROH133_06747 or AGROH133_07519 or AGROH133_08236 or AGROH133_12302 or AGROH133_06973 or MetaCyc_GH59_2352_MONOMER or MetaCyc_GH59_3990_MONOMER or MetaCyc_GH59_187_MONOMER or MetaCyc_GH59_551_MONOMER or MetaCyc_GH59_1733_MONOMER or MetaCyc_GH59_2090_MONOMER or MetaCyc_GH59_2353_MONOMER

20. L-Glutamine amidohydrolase, EC 1.4.1.13, 1.4.7.1, 3.5.1.2, 3.5.1.38, 4.3.3.6, 6.3.5.4, 6.3.5.5
   H2O + L-glutamine zwitterion <=> NH4(+) + L-glutamate  (intracellular)
   Genes: AGROH133_06973 or AGROH133_03186 or AGROH133_04046 or AGROH133_06747 or AGROH133_07519 or AGROH133_08236 or AGROH133_12302 or MetaCyc_GH59_3945_MONOMER or MetaCyc_GH59_3947_MONOMER or MetaCyc_GH59_3991_MONOMER or MetaCyc_GH59_4440_MONOMER or MetaCyc_GH59_141_MONOMER or MetaCyc_GH59_1840_MONOMER or MetaCyc_GH59_2117_MONOMER or MetaCyc_GH59_2124_MONOMER

21. (S)-1-pyrroline-5-carboxylate:NAD+ oxidoreductase, EC 1.5.1.-, 1.5.1.12
   2 H2O + (S)-1-pyrroline-5-carboxylate + NAD(+) <=> H(+) + NADH(2-) + L-glutamate  (intracellular)
   Genes: AGROH133_13036 or MetaCyc_GH59_4314_MONOMER

22. (S)-1-pyrroline-5-carboxylate:NADP+ oxidoreductase, EC 1.5.1.12
   2 H2O + (S)-1-pyrroline-5-carboxylate + NADP(+) <=> H(+) + NADPH + L-glutamate  (intracellular)
   Genes: AGROH133_13036

23. L-glutamine:D-fructose-6-phosphate isomerase (deaminating), EC 2.6.1.16
   L-glutamine zwitterion + beta-D-fructofuranose 6-phosphate(2-) <=> 2-ammonio-2-deoxy-D-glucopyranose 6-phosphate(1-) + L-glutamate  (intracellular)
   Genes: AGROH133_06790 or AGROH133_08794 or MetaCyc_GH59_1750_MONOMER

24. Succinate-semialdehyde:NAD+ oxidoreductase, EC 1.2.1.16, 1.2.1.24
   2 H(+) + NADH(2-) + succinate(2-) <=> 4-oxobutanoate + H2O + NAD(+)  (intracellular)
   Genes: AGROH133_11459 or AGROH133_11658 or AGROH133_14738

25. Succinate-semialdehyde:NADP+ oxidoreductase, EC 1.2.1.16, 1.2.1.79
   2 H(+) + succinate(2-) + NADPH <=> 4-oxobutanoate + H2O + NADP(+)  (intracellular)
   Genes: AGROH133_11459 or AGROH133_11658 or AGROH133_14738 or MetaCyc_GH59_2089_MONOMER or MetaCyc_GH59_2860_MONOMER or MetaCyc_GH59_3631_MONOMER or MetaCyc_GH59_3723_MONOMER or MetaCyc_GH59_4843_MONOMER or MetaCyc_GH59_5141_MONOMER

26. L-Citrulline:L-aspartate ligase (AMP-forming), EC 6.3.4.5
   H(+) + diphosphate(3-) + AMP + (N(omega)-L-arginino)succinate(1-) <=> L-citrulline zwitterion + ATP + L-aspartate(1-)  (intracellular)
   Genes: AGROH133_08920 or MetaCyc_GH59_2631_MONOMER

27. 2-(Nomega-L-arginino)succinate arginine-lyase (fumarate-forming), EC 4.3.2.1
   L-argininium(1+) + fumarate(2-) <=> (N(omega)-L-arginino)succinate(1-)  (intracellular)
   Genes: AGROH133_09676 or AGROH133_11910 or MetaCyc_GH59_2975_MONOMER or MetaCyc_GH59_3813_MONOMER

Subsystem: Alanine, aspartate and glutamate metabolism